Nucleotide interconversion in Lactobacillus rhamnosus LMS2 1
Subsystem of AGORA2 Lactobacillus rhamnosus LMS2 1, a genome-scale metabolic model of Lactobacillus rhamnosus LMS2 1, version 2.01. It holds 65 reactions and 32 genes.
Reactions are grouped by the subsystem they have in other AGORA2 strains.

reaction | equation | compartment | EC | gene rule | PMID
23PDE2: 2,3-Cyclic UMP 3-nucleotidohydrolase | 2,3-cyclic UMP(1-) + Water => 3-UMP(2-) + proton | cytoplasm | 3.1.4.16 | 525361.3.peg.310 | -
23PDE4: 2,3-Cyclic CMP 3-nucleotidohydrolase | 2,3-Cyclic CMP + Water => 3-cmp + proton | cytoplasm | 3.1.4.16 | 525361.3.peg.310 | -
23PDE7: 2,3-Cyclic AMP 3-nucleotidohydrolase | 2,3-Cyclic AMP + Water => 3-AMP(2-) + proton | cytoplasm | 3.1.4.16 | 525361.3.peg.310 | -
23PDE9: 2,3-Cyclic GMP 3-nucleotidohydrolase | 2,3-Cyclic GMP + Water => 3-GMP + proton | cytoplasm | 3.1.4.16 | 525361.3.peg.310 | -
ADK1: Adenylate Kinase | AMP + ATP <=> 2 ADP | cytoplasm | 2.7.4.3 | 525361.3.2266_17.peg | -
ADK3: Adentylate Kinase (GTP) | AMP + GTP <=> ADP + GDP | cytoplasm | 2.7.4.10, 2.7.4.4 | 525361.3.2266_17.peg | -
ADNCYC: Adenylate Cyclase | ATP => 3,5-cyclic AMP(1-) + Diphosphate | cytoplasm | 4.6.1.1 | 525361.3.peg.825 | -
ADPRDP: ADPribose Diphosphatase | ADPribose + Water => AMP + 2 proton + alpha-D-Ribose 5-phosphate | cytoplasm | 3.6.1.13 | 525361.3.peg.242 or 525361.3.peg.397 | -
BPNT: 3, 5-Bisphosphate Nucleotidase | Water + adenosine 3,5-bismonophosphate(4-) => AMP + hydrogenphosphate | cytoplasm | 3.1.3.7, 3.1.3.97 | - | -
CYTDK1: ATPcytidine 5-Phosphotransferase | ATP + Cytidine => ADP + CMP + proton | cytoplasm | 2.7.1.213, 2.7.1.48 | 525361.3.peg.665 | -
CYTDK2: cytidine kinase (GTP) | Cytidine + GTP => CMP + GDP + proton | cytoplasm | 2.7.1.213, 2.7.1.48 | 525361.3.peg.665 | -
CYTK1: Cytidylate Kinase (CMP) | ATP + CMP <=> ADP + CDP | cytoplasm | 2.7.4.14, 2.7.4.25 | 525361.3.peg.328 | -
ADK5: adenylate kinase (CTP) | AMP + CTP <=> ADP + CDP | cytoplasm | - | 525361.3.2266_17.peg | -
NDPK3: Nucleoside-Diphosphate Kinase (ATP:CDP) | ATP + CDP <=> ADP + CTP | cytoplasm | 2.7.4.6 | 525361.3.peg.1844 | -
RNTR3: ribonucleoside-triphosphate reductase (CTP) | CTP + Reduced thioredoxin => dCTP + Water + Oxidized thioredoxin | cytoplasm | 1.17.4.2 | 525361.3.peg.1526 | -
ADK8: adenylate kinase (dCTP) | AMP + dCTP <=> ADP + dCDP | cytoplasm | - | 525361.3.2266_17.peg | -
CYTK2: Cytidylate Kinase (dCMP) | ATP + dCMP <=> ADP + dCDP | cytoplasm | 2.7.4.13, 2.7.4.14, 2.7.4.25 | 525361.3.peg.328 | -
NDPK7: Nucleoside-Diphosphate Kinase (ATP:dCDP) | ATP + dCDP <=> ADP + dCTP | cytoplasm | 2.7.4.6 | 525361.3.peg.1844 | -
RNDR3: Ribonucleoside-Diphosphate Reductase (CDP) | CDP + Reduced thioredoxin => dCDP + Water + Oxidized thioredoxin | cytoplasm | 1.17.4.1 | 525361.3.peg.1854 and 525361.3.peg.423 and 525361.3.peg.424 | -
DADA: Deoxyadenosine Deaminase | 2-deoxyadenosine + Water + proton => Deoxyinosine + Ammonium | cytoplasm | 3.5.4.4 | 525361.3.peg.2797 | -
DADNK: Deoxyadenosine Kinase | ATP + 2-deoxyadenosine => ADP + dAMP(2-) + proton | cytoplasm | 2.7.1.145, 2.7.1.74, 2.7.1.76 | 525361.3.peg.169 | -
r0345: ATP:AMP Phosphotransferase Ec:2.7.4.11 | ATP + dAMP(2-) <=> ADP + dADP | cytoplasm | 2.7.4.11 | 525361.3.peg.2266 | -
ADK7: adenylate kinase (dATP) | AMP + dATP <=> ADP + dADP | cytoplasm | - | 525361.3.2266_17.peg | -
GK2: guanylate kinase (GMPdATP) | dATP + GMP <=> dADP + GDP | cytoplasm | 2.7.4.8 | 525361.3.peg.2435 or 525361.3.peg.615 | -
NDPK8: Nucleoside-Diphosphate Kinase (ATP:dADP) | ATP + dADP <=> ADP + dATP | cytoplasm | 2.7.4.6 | 525361.3.peg.1844 | -
DURIK1: Deoxyuridine Kinase (ATP:Deoxyuridine) | ATP + Deoxyuridine => ADP + dUMP + proton | cytoplasm | 2.7.1.145, 2.7.1.21 | 525361.3.peg.121 | -
TMDS: Thymidylate Synthase | dUMP + 5,10-Methylenetetrahydrofolate => 7,8-Dihydrofolate + dTMP | cytoplasm | 2.1.1.45 | 525361.3.338_20.peg | -
DTMPK: DTMP Kinase | ATP + dTMP => ADP + dTDP | cytoplasm | 2.7.4.12, 2.7.4.13, 2.7.4.9 | 525361.3.peg.2748 | -
ADK10: adenylate kinase (dTTP) | AMP + dTTP <=> ADP + dTDP | cytoplasm | - | 525361.3.2266_17.peg | -
NDPK4: Nucleoside-Diphosphate Kinase (ATP:dTDP) | ATP + dTDP <=> ADP + dTTP | cytoplasm | 2.7.4.6 | 525361.3.peg.1844 | -
URIDK3: ATP:dUMP Phosphotransferase | ATP + dUMP <=> ADP + dUDP | cytoplasm | 3.2.1.18 | 525361.3.peg.567 | -
ADK11: adenylate kinase (dUTP) | AMP + dUTP <=> ADP + dUDP | cytoplasm | - | 525361.3.2266_17.peg | -
NDPK6: Nucleoside-Diphosphate Kinase (ATP:dUDP) | ATP + dUDP <=> ADP + dUTP | cytoplasm | 2.7.4.6 | 525361.3.peg.1844 | -
DURIPP: Deoxyuridine Phosphorylase | Deoxyuridine + hydrogenphosphate <=> 2-Deoxy-D-ribose 1-phosphate + uracil | cytoplasm | 2.4.2.1, 2.4.2.2, 2.4.2.3, 2.4.2.4 | 525361.3.peg.1766 or 525361.3.peg.2798 | -
GNNUC: Guanosine ribohydrolase | Guanosine + Water => Guanine + D-ribose | cytoplasm | 3.2.2.1 | 525361.3.peg.1943 | -
INSH: Inosine hydrolase | Water + Inosine => Hypoxanthine + D-ribose | cytoplasm | 3.2.2.8 | 525361.3.peg.1943 | -
NDPK1: Nucleoside-Diphosphate Kinase (ATP:GDP) | ATP + GDP <=> ADP + GTP | cytoplasm | 2.7.4.6 | 525361.3.peg.1844 | -
NDPK2: Nucleoside-Diphosphate Kinase (ATP:UDP) | ATP + UDP <=> ADP + UTP | cytoplasm | 2.7.4.6 | 525361.3.1844_16.peg | -
CTPS1: CTP Synthase (NH3) | ATP + Ammonium + UTP => ADP + CTP + 2 proton + hydrogenphosphate | cytoplasm | 6.3.4.2 | 525361.3.peg.1294 | -
CYTDK4: UTPcytidine 5-phosphotransferase | Cytidine + UTP => CMP + proton + UDP | cytoplasm | 2.7.1.48 | 525361.3.peg.665 | -
RNTR4: ribonucleoside-triphosphate reductase (UTP) | Reduced thioredoxin + UTP => dUTP + Water + Oxidized thioredoxin | cytoplasm | 1.17.4.2 | 525361.3.peg.1526 | -
UTPATPT: Uridine triphosphate:AMP phosphotransferase | AMP + UTP <=> ADP + UDP | cytoplasm | 2.7.4.10 | 525361.3.2266_17.peg | -
PUNP1: Purine-Nucleoside Phosphorylase (Adenosine) | Adenosine + hydrogenphosphate <=> Adenine + alpha-D-Ribose 1-phosphate | cytoplasm | 2.4.2.1 | 525361.3.peg.1766 | -
PUNP7: Purine-Nucleoside Phosphorylase (Xanthosine) | hydrogenphosphate + xanthosine <=> alpha-D-Ribose 1-phosphate + Xanthine | cytoplasm | 2.4.2.-, 2.4.2.1 | 525361.3.peg.1766 | -
RNDR1: Ribonucleoside-Diphosphate Reductase (ADP) | ADP + Reduced thioredoxin => dADP + Water + Oxidized thioredoxin | cytoplasm | 1.17.4.1 | 525361.3.peg.1854 and 525361.3.peg.423 and 525361.3.peg.424 | -
RNDR2: Ribonucleoside-Diphosphate Reductase (GDP) | GDP + Reduced thioredoxin => dGDP + Water + Oxidized thioredoxin | cytoplasm | 1.17.4.1 | 525361.3.peg.1854 and 525361.3.peg.423 and 525361.3.peg.424 | -
ADK9: adenylate kinase (dGTP) | AMP + dGTP <=> ADP + dGDP | cytoplasm | - | 525361.3.2266_17.peg | -
DGK1: Deoxyguanylate Kinase (dGMP:ATP) | ATP + dGMP <=> ADP + dGDP | cytoplasm | 2.7.4.12, 2.7.4.13, 2.7.4.8 | 525361.3.peg.2435 or 525361.3.peg.615 | -
NDPK5: Nucleoside-Diphosphate Kinase (ATP:dGDP) | ATP + dGDP <=> ADP + dGTP | cytoplasm | 2.7.4.6 | 525361.3.peg.1844 | -
NTPTP1: Nucleoside triphosphate tripolyhydrolase | dGTP + Water => Deoxyguanosine + triphosphate(5-) | cytoplasm | 3.1.5.1 | 525361.3.peg.1285 | -
r0456: ATP:Deoxyguanosine 5-Phosphotransferase | ATP + Deoxyguanosine => ADP + dGMP + proton | cytoplasm | 2.7.1.113 | 525361.3.peg.169 | -
ADK2: adenylate kinase (Inorganic triphosphate) | AMP + triphosphate(5-) <=> ADP + Diphosphate | cytoplasm | 2.7.4.3 | 525361.3.peg.2266 | -
RNDR4: Ribonucleoside-Diphosphate Reductase (UDP) | Reduced thioredoxin + UDP => dUDP + Water + Oxidized thioredoxin | cytoplasm | 1.17.4.1 | 525361.3.peg.1854 and 525361.3.peg.423 and 525361.3.peg.424 | -
RNTR1: ribonucleoside-triphosphate reductase (ATP) | ATP + Reduced thioredoxin => dATP + Water + Oxidized thioredoxin | cytoplasm | 1.17.4.2 | 525361.3.peg.1526 | -
RNTR2: ribonucleoside-triphosphate reductase (GTP) | GTP + Reduced thioredoxin => dGTP + Water + Oxidized thioredoxin | cytoplasm | 1.17.4.2 | 525361.3.peg.1526 | -
TMDK1: Thymidine Kinase (ATP:Thymidine) | ATP + Thymidine => ADP + dTMP + proton | cytoplasm | 2.7.1.145, 2.7.1.21 | 525361.3.peg.121 | -
UMPK: UMP Kinase | ATP + UMP <=> ADP + UDP | cytoplasm | 2.7.4.14, 2.7.4.22, 2.7.4.4 | 525361.3.peg.567 | -
XTSNH: Xanthosine hydrolase | Water + xanthosine => D-ribose + Xanthine | cytoplasm | 3.2.2.8 | 525361.3.peg.1943 | -
ADSS: Adenylosuccinate Synthase | L-aspartate + GTP + IMP => N6-(1,2-Dicarboxyethyl)-AMP + GDP + 2 proton + hydrogenphosphate | cytoplasm | 6.3.4.4 | 525361.3.1534.peg | -
CYTDK3: ITPcytidine 5-phosphotransferase | Cytidine + ITP(3-) => CMP + proton + IDP(3-) | cytoplasm | 2.7.4.14 | 525361.3.peg.328 | -
NDPK9: Nucleoside-Diphosphate Kinase (ATP:IDP) | ATP + IDP(3-) <=> ADP + ITP(3-) | cytoplasm | 2.7.4.6 | 525361.3.peg.1844 | -
GK1: Guanylate Kinase (GMP:ATP) | ATP + GMP <=> ADP + GDP | cytoplasm | 2.7.4.8 | 525361.3.peg.2435 or 525361.3.peg.615 | -
GMPR: GMP Reductase | GMP + 2 proton + Nicotinamide adenine dinucleotide phosphate - reduced => IMP + Nicotinamide adenine dinucleotide phosphate + Ammonium | cytoplasm | 1.7.1.7 | 525361.3.835.peg | -
IMPD: IMP Dehydrogenase | Water + IMP + Nicotinamide adenine dinucleotide => proton + Nicotinamide adenine dinucleotide - reduced + Xanthosine 5-phosphate | cytoplasm | 1.1.1.205 | 525361.3.2482_19.peg or 525361.3.2785_19.peg | -
GMPS2: GMP Synthase | ATP + L-glutamine + Water + Xanthosine 5-phosphate => AMP + L-glutamate + GMP + 2 proton + Diphosphate | cytoplasm | 6.3.5.2 | 525361.3.1405_17.peg | -

Genes: 525361.3.peg.310, 525361.3.2266_17.peg, 525361.3.peg.2266, 525361.3.peg.825, 525361.3.peg.242, 525361.3.peg.397, 525361.3.1534.peg, 525361.3.peg.1294, 525361.3.peg.665, 525361.3.peg.328, 525361.3.peg.2797, 525361.3.peg.169, 525361.3.peg.2435, 525361.3.peg.615, 525361.3.peg.2748, 525361.3.peg.121, 525361.3.peg.1766, 525361.3.peg.2798, 525361.3.835.peg, 525361.3.1405_17.peg, 525361.3.peg.1943, 525361.3.2482_19.peg, 525361.3.2785_19.peg, 525361.3.peg.1844, 525361.3.1844_16.peg, 525361.3.peg.1285, 525361.3.peg.1854, 525361.3.peg.423, 525361.3.peg.424, 525361.3.peg.1526, 525361.3.338_20.peg, 525361.3.peg.567